Propanoate metabolism in Myroides odoratimimus CCUG 12700
Subsystem of AGORA2 Myroides odoratimimus CCUG 12700, a genome-scale metabolic model of Myroides odoratimimus CCUG 12700, version 2.01. It holds 3 reactions and 8 genes.
Reactions are grouped by the subsystem they have in other AGORA2 strains.

1. Acetoacetyl Coenzyme A:Acetate Coa-Transferase, EC 6.2.1.16
   Acetoacetate + ATP + CoA => Acetoacetyl-CoA + AMP + Diphosphate  (cytoplasm)
   Genes: HMPREF9713_RS10420 or ((HMPREF9713_RS08060 or HMPREF9713_RS06675 or HMPREF9713_RS10420) and unknown gene)

2. Acetate Coenzyme A Ligase (ADP-Forming), EC 6.2.1.13
   ATP + CoA + Propionate => ADP + phosphate + Propanoyl-CoA  (cytoplasm)
   Genes: (HMPREF9713_RS01680 or HMPREF9713_RS04335) and unknown gene

3. Methylmalonyl-CoA mutase, EC 5.4.99.2
   Succinyl-CoA <=> (R)-methylmalonyl-CoA(5-)  (cytoplasm)
   Genes: HMPREF9713_RS09905 or HMPREF9713_RS09910 or HMPREF9713_RS06310

Genes: HMPREF9713_RS10420, HMPREF9713_RS08060, HMPREF9713_RS06675, HMPREF9713_RS01680, HMPREF9713_RS04335, HMPREF9713_RS09905, HMPREF9713_RS09910, HMPREF9713_RS06310